A KEGG organism pathway
Organism: Burkholderia pseudomallei MSHR305 (Prokaryotes > Bacteria > Betaproteobacteria > Burkholderia)
The steps and any description are KEGG's general ones. This genome's genes are matched to them by orthology.

Reactions
* 5-Oxopentanoate <=> Glutarate. 5-Oxopentanoate + NAD+ + H2O <=> Glutarate + NADH + H+ (R02401, EC 1.2.1.20). Catalysed by succinate-semialdehyde dehydrogenase / glutarate-semialdehyde dehydrogenase: gabD (BDL_200), gabD (BDL_6177).
* Glutarate => Glutaryl-CoA. Glutarate + Succinyl-CoA <=> Glutaryl-CoA + Succinate (R13035, EC 2.8.3.-). Catalysed by glutaryl-CoA transferase: BDL_546.
* Glutaryl-CoA => Crotonoyl-CoA. Glutaryl-CoA + Electron-transferring flavoprotein <=> Crotonoyl-CoA + Reduced electron-transferring flavoprotein + CO2 (R02488, EC 1.3.8.6). Catalysed by glutaryl-CoA dehydrogenase: BDL_2699.
* Crotonoyl-CoA => (S)-3-Hydroxybutanoyl-CoA. (S)-3-Hydroxybutanoyl-CoA <=> Crotonoyl-CoA + H2O (R03026, EC 4.2.1.17). Catalysed by enoyl-CoA hydratase: BDL_2376; 3-hydroxyacyl-CoA dehydrogenase / enoyl-CoA hydratase / 3-hydroxybutyryl-CoA epimerase: BDL_1881.
* (S)-3-Hydroxybutanoyl-CoA <=> Acetoacetyl-CoA. (S)-3-Hydroxybutanoyl-CoA + NAD+ <=> Acetoacetyl-CoA + NADH + H+ (R01975, EC 1.1.1.35). Catalysed by 3-hydroxyacyl-CoA dehydrogenase / enoyl-CoA hydratase / 3-hydroxybutyryl-CoA epimerase: BDL_1881.
* Acetoacetyl-CoA => Acetyl-CoA. 2 Acetyl-CoA <=> CoA + Acetoacetyl-CoA (R00238, EC 2.3.1.9). Catalysed by acetyl-CoA C-acetyltransferase: BDL_1611, BDL_1882, BDL_82, BDL_88.
* D-Lysine <=> 6-Amino-2-oxohexanoate (R13034). Catalysed by D-lysine oxidase: BDL_3802.
* Delta1-Piperideine-2-carboxylate => L-Pipecolate. L-Pipecolate + NADP+ <=> Delta1-Piperideine-2-carboxylate + NADPH + H+ (R02203, EC 1.5.1.1, 1.5.1.21). Catalysed by delta1-piperideine-2-carboxylate reductase: BDL_3560; 1-piperideine-2-carboxylate/1-pyrroline-2-carboxylate reductase [NAD(P)H]: BDL_4230.
* L-2-Aminoadipate 6-semialdehyde <=> L-2-Aminoadipate (R13037). Catalysed by L-aminoadipate-semialdehyde dehydrogenase: BDL_4773.
* [Dihydrolipoyllysine-residue succinyltransferase] S-glutaryldihydrolipoyllysine => Glutaryl-CoA. Glutaryl-CoA + Enzyme N6-(dihydrolipoyl)lysine <=> CoA + [Dihydrolipoyllysine-residue succinyltransferase] S-glutaryldihydrolipoyllysine (R02571, EC 2.3.1.61). Catalysed by 2-oxoglutarate dehydrogenase E2 component (dihydrolipoamide succinyltransferase): sucB (BDL_441).
* Enzyme N6-(dihydrolipoyl)lysine => Enzyme N6-(lipoyl)lysine. Enzyme N6-(dihydrolipoyl)lysine + NAD+ <=> Enzyme N6-(lipoyl)lysine + NADH + H+ (R07618, EC 1.8.1.4). Catalysed by dihydrolipoyl dehydrogenase: lpdA (BDL_3191), lpdA (BDL_440), lpdA (BDL_5745).
* 5-Aminopentanal => 5-Aminopentanoate. 5-Aminopentanal + NAD+ + H2O <=> 5-Aminopentanoate + NADH + H+ (R12215, EC 1.2.1.19). Catalysed by aminobutyraldehyde dehydrogenase: prr (BDL_3537).
* D-Lysine <=> 6-Amino-2-oxohexanoate. D-Lysine + 2-Oxo acid <=> 6-Amino-2-oxohexanoate + D-Amino acid (R02851, EC 2.6.1.21). Catalysed by D-alanine transaminase: BDL_1572.
* Delta1-Piperideine-2-carboxylate => L-Pipecolate. L-Pipecolate + NAD+ <=> Delta1-Piperideine-2-carboxylate + NADH + H+ (R02201, EC 1.5.1.1). Catalysed by 1-piperideine-2-carboxylate/1-pyrroline-2-carboxylate reductase [NAD(P)H]: BDL_4230.
* 4-Trimethylammoniobutanal => 4-Trimethylammoniobutanoate. 4-Trimethylammoniobutanal + NAD+ + H2O <=> 4-Trimethylammoniobutanoate + NADH + H+ (R03283, EC 1.2.1.3). Catalysed by aldehyde dehydrogenase (NAD+): BDL_1016, BDL_98.
* 4-Trimethylammoniobutanoate => Carnitine. 4-Trimethylammoniobutanoate + 2-Oxoglutarate + Oxygen <=> Carnitine + Succinate + CO2 (R02397, EC 1.14.11.1). Catalysed by gamma-butyrobetaine dioxygenase: BDL_4396.

Compounds on the reference map, across all species
Acetyl-CoA; 2-Oxoglutarate; Glycine; Succinate; L-Lysine; Thiamin diphosphate; Butanoyl-CoA; Acetoacetate; 2-Oxoadipate; Acetoacetyl-CoA; L-Pipecolate; 5-Aminopentanoate; N6-(L-1,3-Dicarboxypropyl)-L-lysine; (S)-2,3,4,5-Tetrahydropyridine-2-carboxylate; Carnitine; Glutarate; Glutaryl-CoA; D-Lysine; Crotonoyl-CoA; L-2-Aminoadipate; 5-Aminopentanamide; (R)-2-Hydroxyglutarate; (3S)-3,6-Diaminohexanoate; (S)-3-Hydroxybutanoyl-CoA; 4-Trimethylammoniobutanal; 4-Trimethylammoniobutanoate; (3S,5S)-3,5-Diaminohexanoate; Procollagen 5-hydroxy-L-lysine; (3S)-3-Hydroxy-N6,N6,N6-trimethyl-L-lysine; Cadaverine; Protein lysine; N6-Acetyl-L-lysine; 5-Acetamidopentanoate; (S)-2-Hydroxyglutarate; 6-Amino-2-oxohexanoate; 5-Oxopentanoate; 5-Phosphooxy-L-lysine; (S)-5-Amino-3-oxohexanoic acid; N6,N6,N6-Trimethyl-L-lysine; D-Lysopine; L-2-Aminoadipate 6-semialdehyde; Delta1-Piperideine-2-carboxylate; 5-(D-Galactosyloxy)-L-lysine-procollagen; (2R,5S)-2,5-Diaminohexanoate; L-3-Aminobutyryl-CoA; Protein N6-methyl-L-lysine; Protein N6,N6-dimethyl-L-lysine; Protein N6,N6,N6-trimethyl-L-lysine; 6-Acetamido-2-oxohexanoate; 2-Amino-5-oxohexanoate; [Dihydrolipoyllysine-residue succinyltransferase] S-glutaryldihydrolipoyllysine; 5-Aminopentanal; Enzyme N6-(lipoyl)lysine; Enzyme N6-(dihydrolipoyl)lysine; L-Hydroxylysine; 4-Carboxy-1-hydroxybutyryl-ThPP

The pathway described above: Lysine degradation - Burkholderia pseudomallei MSHR305
KEGG pathway bpse00310
Class: Metabolism > Amino acid metabolism

Related pathways
* Citrate cycle (TCA cycle); Lysine biosynthesis; Penicillin and cephalosporin biosynthesis; Biotin metabolism
